glyphosate degradation III in an organism or community that the file does not name
Subsystem of SRR22360819_bin.20 (ParkinsonLab/Chicken_microbiome), a genome-scale metabolic model of an organism or community that the file does not name. It holds 3 reactions and 2 genes.

reaction | equation | compartment | EC | gene rule | PMID
rxn00001_c0: diphosphate phosphohydrolase | H2O + PPi → 2 Phosphate + H+ | cytosol | 3.6.1.1 | k141_72447_1250_3 | -
rxn00106_c0: Triphosphate phosphohydrolase | H2O + Triphosphate → PPi + Phosphate + H+ | cytosol | 3.6.1.1 | k141_72447_1250_3 | -
rxn00915_c0: GMP:diphosphate 5-phospho-alpha-D-ribosyltransferase | PRPP + Guanine → PPi + H+ + GMP | cytosol | 2.4.2.22 | k141_143515_742_1317 | -